Valine, leucine, and isoleucine metabolism in Bacteroides fragilis HMW 616
Subsystem of AGORA2 Bacteroides fragilis HMW 616, a genome-scale metabolic model of Bacteroides fragilis HMW 616, version 2.01. It holds 28 reactions and 20 genes.

1. (2S)-alpha-Leucine 2,3-aminomutase
   L-leucine ⇌ (3R)-beta-Leucine  (cytosol)
   Genes: HMPREF1205_RS19185

2. dihydroxy-acid dehydratase (2,3-dihydroxy-3-methylbutanoate), EC 4.2.1.9
   (R)-2,3-Dihydroxy-3-methylbutanoate → 3-methyl-2-oxobutanoate + H2O  (cytosol)
   Genes: 1073388.3.3135.peg

3. 3-methyl-2-oxobutanoate synthase, EC 2.3.3.13, 4.1.3.12
   3-Carboxy-3-hydroxy-4-methylpentanoate + CoA + H+ ⇌ 3-methyl-2-oxobutanoate + Acetyl-CoA + H2O  (cytosol)
   Genes: 1073388.3.2758.peg

4. Valine Transaminase, EC 2.6.1.42, 2.6.1.6
   2-Oxoglutarate + L-valine ⇌ 3-methyl-2-oxobutanoate + L-glutamate  (cytosol)
   Genes: 1073388.3.3433_18.peg

5. Isoleucine Transaminase, EC 2.6.1.42
   2-Oxoglutarate + L-isoleucine ⇌ 3-methyl-2-oxopentanoate + L-glutamate  (cytosol)
   Genes: 1073388.3.3433_18.peg

6. 2-oxoisovalerate dehydrogenase (acylating; 3-methyl-2-oxopentanoate), EC 1.2.1.25
   3-methyl-2-oxopentanoate + CoA + NAD+ → 2-methylbutanoyl-CoA(4-) + CO2 + NADH  (cytosol)

7. Leucine Transaminase, EC 2.6.1.42, 2.6.1.6, 2.6.1.67
   2-Oxoglutarate + L-leucine ⇌ 4-methyl-2-oxopentanoate + L-glutamate  (cytosol)
   Genes: 1073388.3.3433_18.peg

8. 2-oxoisovalerate dehydrogenase (acylating; 4-methyl-2-oxopentaoate), EC 1.2.1.25
   4-methyl-2-oxopentanoate + CoA + NAD+ ⇌ CO2 + Isovaleryl-CoA + NADH  (cytosol)

9. citramalate synthase
   Acetyl-CoA + H2O + Pyruvate → (R)-2-Methylmalate + CoA + H+  (cytosol)
   Genes: 1073388.3.2755.peg

10. (2R,3S)-3-methylmalate:NAD+ oxidoreductase
   D-erythro-3-Methylmalate + NAD+ → 2-Oxobutanoate + CO2 + NADH  (cytosol)
   Genes: 1073388.3.2754.peg

11. (S)-2-Aceto-2-hydroxybutanoate pyruvate-lyase (carboxylating), EC 2.2.1.6
   2-Oxobutanoate + Hydroxy ethyl Thiamin diphosphate ⇌ (S)-2-Aceto-2-hydroxybutanoate + Thiamine diphosphate  (cytosol)
   Genes: 1073388.3.3133_7.peg or 1073388.3.3134_6.peg

12. (S)-2-Aceto-2-hydroxybutanoate isomerase, EC 1.1.1.86, 5.4.99.3
   (S)-2-Aceto-2-hydroxybutanoate ⇌ (R)-3-Hydroxy-3-methyl-2-oxopentanoate  (cytosol)
   Genes: (HMPREF1205_RS07690 or WP_005808312.1) or (HMPREF1205_RS07690 or WP_005808312.1)

13. (R)-2,3-Dihydroxy-3-methylpentanoate:NADP+ oxidoreductase, EC 1.1.1.86
   (R)-2,3-Dihydroxy-3-methylpentanoate + NADP+ ⇌ (R)-3-Hydroxy-3-methyl-2-oxopentanoate + H+ + NADPH  (cytosol)
   Genes: (HMPREF1205_RS07690 or WP_005808312.1) or (HMPREF1205_RS07690 or WP_005808312.1)

14. ketol-acid reductoisomerase (2-Acetolactate), EC 1.1.1.86
   (S)-2-Aceto-2-hydroxybutanoate + H+ + NADPH ⇌ (R)-2,3-Dihydroxy-3-methylpentanoate + NADP+  (cytosol)
   Genes: 1073388.3.3130.peg

15. Dihydroxy-acid dehydratase (2,3-dihydroxy-3-methylpentanoate), EC 4.2.1.9
   (R)-2,3-Dihydroxy-3-methylpentanoate → 3-methyl-2-oxopentanoate + H2O  (cytosol)
   Genes: 1073388.3.3135.peg

16. pyruvatethiamin diphosphate acetaldehydetransferase, EC 2.2.1.6
   H+ + Pyruvate + Thiamine diphosphate → CO2 + Hydroxy ethyl Thiamin diphosphate  (cytosol)
   Genes: (HMPREF1205_RS07675 or WP_005781288.1) and HMPREF1205_RS07670

17. 2-Acetolactate pyruvate-lyase (carboxylating), EC 2.2.1.6
   (S)-2-Acetolactate + Thiamine diphosphate ⇌ Hydroxy ethyl Thiamin diphosphate + Pyruvate  (cytosol)
   Genes: 1073388.3.3133_7.peg or 1073388.3.3134_6.peg

18. 3-isopropylmalate dehydrogenase (EC 1.1.1.85)
   3-Carboxy-2-hydroxy-4-methylpentanoate + NAD+ ⇌ 3-Carboxy-4-methyl-2-oxopentanoate + H+ + NADH  (cytosol)
   Genes: 1073388.3.2754.peg

19. 2-Oxo-4-methyl-3-carboxypentanoate decarboxylation, EC 1.1.1.85
   3-Carboxy-4-methyl-2-oxopentanoate + H+ → 4-methyl-2-oxopentanoate + CO2  (cytosol)

20. 3-isopropylmalate dehydratase, EC 4.2.1.33
   3-Carboxy-2-hydroxy-4-methylpentanoate ⇌ 2-Isopropylmaleate + H2O  (cytosol)
   Genes: 1073388.3.2756_16.peg or 1073388.3.2757_15.peg

21. 2-isopropylmalate hydratase, EC 4.2.1.33
   2-Isopropylmaleate + H2O ⇌ 3-Carboxy-3-hydroxy-4-methylpentanoate  (cytosol)
   Genes: 1073388.3.2756_16.peg or 1073388.3.2757_15.peg

22. ketol-acid reductoisomerase (2,3-dihydroxy-3-methylbutanoate), EC 1.1.1.86
   (R)-2,3-Dihydroxy-3-methylbutanoate + NADP+ ⇌ (S)-2-Acetolactate + H+ + NADPH  (cytosol)
   Genes: 1073388.3.3130.peg

23. (S)-2-Acetolactate isomerase, EC 5.4.99.3, 1.1.1.86
   (S)-2-Acetolactate ⇌ 2-Oxo-3-hydroxyisovalerate  (cytosol)
   Genes: 1073388.3.3130.peg

24. ketol-acid reductoisomerase (2,3-dihydroxy-3-methylbutanoate), EC 1.1.1.86
   (R)-2,3-Dihydroxy-3-methylbutanoate + NADP+ ⇌ 2-Oxo-3-hydroxyisovalerate + H+ + NADPH  (cytosol)
   Genes: 1073388.3.3130.peg

25. Leucine oxidation by gut bacteria
   2 H2O + 3 L-leucine → CO2 + 2 Isocaproate + Isovalerate, 3-Methylbutanoate + 3 Ammonium  (cytosol)

26. Methylmalonyl Coenzyme A Decarboxylase, EC 4.1.1.9
   H+ + (S)-methylmalonyl-CoA(5-) → CO2 + Propanoyl-CoA  (cytosol)
   Genes: (HMPREF1205_RS19780 or HMPREF1205_RS10075) or HMPREF1205_RS10090

27. L-Valine carboxy-lyase
   H+ + L-valine ⇌ CO2 + Isobutylamine  (cytosol)
   Genes: HMPREF1205_RS03060

28. Valine oxidation by gut bacteria
   4 H2O + 5 L-valine → CO2 + H+ + 6 Isobutyrate, 2-Methylpropanoate + 5 Ammonium  (cytosol)

Genes: HMPREF1205_RS07690, WP_005808312.1, 1073388.3.2758.peg, 1073388.3.3133_7.peg, 1073388.3.3134_6.peg, HMPREF1205_RS07675, WP_005781288.1, HMPREF1205_RS07670, 1073388.3.3130.peg, HMPREF1205_RS19185, 1073388.3.2755.peg, 1073388.3.3135.peg, 1073388.3.3433_18.peg, 1073388.3.2754.peg, 1073388.3.2756_16.peg, 1073388.3.2757_15.peg, HMPREF1205_RS19780, HMPREF1205_RS10075, HMPREF1205_RS10090, HMPREF1205_RS03060